# Cardiolipin Biosynthesis CL(16:1(9Z)/18:1(11Z)/20:4(8Z,11Z,14Z,17Z)/22:1(13Z)) (SMP0098919, PW099942)

Organism: Drosophila melanogaster
Category: Metabolic

## Description
Cardiolipin (CL) is an important component of the inner mitochondrial membrane where it constitutes about 20% of the total lipid composition. It is essential for the optimal function of numerous enzymes that are involved in mitochondrial energy metabolism (Wikipedia). Cardiolipin biosynthesis occurs mainly in the mitochondria, but there also exists an alternative synthesis route for CDP-diacylglycerol that takes place in the endoplasmic reticulum. This second route may supplement this pathway. All membrane-localized enzymes are coloured dark green in the image. First, dihydroxyacetone phosphate (or glycerone phosphate) from glycolysis is used by the cytosolic enzyme glycerol-3-phosphate dehydrogenase [NAD(+)] to synthesize sn-glycerol 3-phosphate. Second, the mitochondrial outer membrane enzyme glycerol-3-phosphate acyltransferase esterifies an acyl-group to the sn-1 position of sn-glycerol 3-phosphate to form 1-acyl-sn-glycerol 3-phosphate (lysophosphatidic acid or LPA). Third, the enzyme 1-acyl-sn-glycerol-3-phosphate acyltransferase converts LPA into phosphatidic acid (PA or 1,2-diacyl-sn-glycerol 3-phosphate) by esterifying an acyl-group to the sn-2 position of the glycerol backbone. PA is then transferred to the inner mitochondrial membrane to continue cardiolipin synthesis. Fourth, magnesium-dependent phosphatidate cytidylyltransferase catalyzes the conversion of PA into CDP-diacylglycerol. Fifth, CDP-diacylglycerol--glycerol-3-phosphate 3-phosphatidyltransferase synthesizes phosphatidylglycerophosphate (PGP). Sixth, phosphatidylglycerophosphatase and protein-tyrosine phosphatase dephosphorylates PGP to form phosphatidylglycerol (PG). Last, cardiolipin synthase catalyzes the synthesis of cardiolipin by transferring a phosphatidyl group from a second CDP-diacylglycerol to PG. It requires a divalent metal cation cofactor.

## Reactions
1. NADH + Dihydroxyacetone phosphate + Hydrogen Ion => NAD + Glycerol 3-phosphate; enzyme: Glycerol-3-phosphate dehydrogenase [NAD(+)], cytoplasmic (Gpdh)
2. Palmitoleyl-CoA + Glycerol 3-phosphate => Coenzyme A + LPA(16:1(9Z)/0:0); enzyme: BcDNA.GH07066 (mino)
3. LPA(16:1(9Z)/0:0) + cis-Vaccenoyl-CoA => Coenzyme A + PA(16:1(9Z)/18:1(11Z)); enzyme: 1-acyl-sn-glycerol-3-phosphate acyltransferase (Agpat1)
4. Transport: PA(16:1(9Z)/18:1(11Z)) [Mitochondrial Outer Membrane] => PA(16:1(9Z)/18:1(11Z)) [Mitochondrial Inner Membrane]
5. PA(16:1(9Z)/18:1(11Z)) + Cytidine triphosphate => CDP-DG(16:1(9Z)/18:1(11Z)) + Pyrophosphate; enzyme: Phosphatidate cytidylyltransferase (CdsA-RA); EC 2.7.7.41
6. CDP-DG(16:1(9Z)/18:1(11Z)) + Glycerol 3-phosphate => Cytidine monophosphate + PGP(16:1(9Z)/18:1(11Z)); enzyme: CDP-diacylglycerol--glycerol-3-phosphate 3-phosphatidyltransferase (PL D); EC 2.7.8.5
7. Water + PGP(16:1(9Z)/18:1(11Z)) => PG(16:1(9Z)/18:1(11Z)) + Phosphate; enzyme: Phosphatidylglycerophosphatase and protein-tyrosine phosphatase 1 (PTPMT1)
8. CDP-DG(20:4(8Z,11Z,14Z,17Z)/22:1(13Z)) + PG(16:1(9Z)/18:1(11Z)) => Cytidine monophosphate + CL(16:1(9Z)/18:1(11Z)/20:4(8Z,11Z,14Z,17Z)/22:1(13Z)); enzyme: Probable cardiolipin synthase (CMP-forming) (CLS)

## Linked pathways
Glycolysis via Dihydroxyacetone phosphate

## Proteins
Phosphatidate cytidylyltransferase (CdsA-RA, B6IDT4); BcDNA.GH07066 (mino, Q9Y137); 1-acyl-sn-glycerol-3-phosphate acyltransferase (Agpat1, Q9VYJ4); Glycerol-3-phosphate dehydrogenase [NAD(+)], cytoplasmic (Gpdh, Q9VML0); CDP-diacylglycerol--glycerol-3-phosphate 3-phosphatidyltransferase (PL D, Q9VE36); Phosphatidylglycerophosphatase and protein-tyrosine phosphatase 1 (PTPMT1, Q9VCI6); Probable cardiolipin synthase (CMP-forming) (CLS, Q9VBN4)

## Metabolites
CDP-DG(16:1(9Z)/18:1(11Z)); CDP-DG(20:4(8Z,11Z,14Z,17Z)/22:1(13Z)); CL(16:1(9Z)/18:1(11Z)/20:4(8Z,11Z,14Z,17Z)/22:1(13Z)); Coenzyme A; Cytidine monophosphate; Cytidine triphosphate; Dihydroxyacetone phosphate; Glycerol 3-phosphate; Hydrogen Ion; LPA(16:1(9Z)/0:0); NAD; NADH; PA(16:1(9Z)/18:1(11Z)); PG(16:1(9Z)/18:1(11Z)); PGP(16:1(9Z)/18:1(11Z)); Palmitoleyl-CoA; Phosphate; Pyrophosphate; Water; cis-Vaccenoyl-CoA

## References
PMID 21676256, PMID 22409430